One subsystem of genome-scale metabolic model for Pseudomonas aeruginosa PAO1 (medeirosfilho1/Integration-paeruginosa), a genome-scale metabolic model of Pseudomonas aeruginosa PAO1: 1187 reactions and 48 genes (part 3 of 19).

reaction | equation | compartment | EC | gene rule | PMID
3-Deoxy-D-manno-octulosonic acid transferase||modified Lipid A|GlcNI-C2-C12:0-secondary-C12:0|GlcNI-C3-C10:0|GlcNII-C2prime-C12:0-secondary-C12:0(2-OH)|GlcNII-C3prime-C10:0|no AraN | CMP-KDO + Pseudomonas aeruginosa LPS core precursor 7 + KDO2-lipidA||modified Lipid A|GlcNI-C2-C12:0-secondary-C12:0|GlcNI-C3-C10:0|GlcNII-C2prime-C12:0-secondary-C12:0(2-OH)|GlcNII-C3prime-C10:0|no AraN -> CMP + H+ + Pseudomonas aeruginosa LPS core precursor 1 + KDO2-lipidA||modified Lipid A|GlcNI-C2-C12:0-secondary-C12:0|GlcNI-C3-C10:0|GlcNII-C2prime-C12:0-secondary-C12:0(2-OH)|GlcNII-C3prime-C10:0|no AraN | cytosol | - | waaA | -
3-Deoxy-D-manno-octulosonic acid transferase||modified Lipid A|GlcNI-C2-C12:0-secondary-C12:0|GlcNI-C3-C10:0|GlcNII-C2prime-C12:0-secondary-C12:0|GlcNII-C3prime-C10:0|no AraN | CMP-KDO + Pseudomonas aeruginosa Lipid A||modified Lipid A|GlcNI-C2-C12:0-secondary-C12:0|GlcNI-C3-C10:0|GlcNII-C2prime-C12:0-secondary-C12:0|GlcNII-C3prime-C10:0|no AraN -> CMP + H+ + Pseudomonas aeruginosa LPS core precursor 7 + KDO2-lipidA||modified Lipid A|GlcNI-C2-C12:0-secondary-C12:0|GlcNI-C3-C10:0|GlcNII-C2prime-C12:0-secondary-C12:0|GlcNII-C3prime-C10:0|no AraN | cytosol | - | waaA | -
3-Deoxy-D-manno-octulosonic acid transferase||modified Lipid A|GlcNI-C2-C12:0-secondary-C12:0|GlcNI-C3-C10:0|GlcNII-C2prime-C12:0-secondary-C12:0|GlcNII-C3prime-C10:0|no AraN | CMP-KDO + Pseudomonas aeruginosa LPS core precursor 7 + KDO2-lipidA||modified Lipid A|GlcNI-C2-C12:0-secondary-C12:0|GlcNI-C3-C10:0|GlcNII-C2prime-C12:0-secondary-C12:0|GlcNII-C3prime-C10:0|no AraN -> CMP + H+ + Pseudomonas aeruginosa LPS core precursor 1 + KDO2-lipidA||modified Lipid A|GlcNI-C2-C12:0-secondary-C12:0|GlcNI-C3-C10:0|GlcNII-C2prime-C12:0-secondary-C12:0|GlcNII-C3prime-C10:0|no AraN | cytosol | - | waaA | -
3-Deoxy-D-manno-octulosonic acid transferase||modified Lipid A|GlcNI-C2-C12:0-secondary-C12:0|GlcNI-C3-C10:0|GlcNII-C2prime-C12:0|GlcNII-C3prime-C10:0|no AraN | CMP-KDO + Pseudomonas aeruginosa Lipid A||modified Lipid A|GlcNI-C2-C12:0-secondary-C12:0|GlcNI-C3-C10:0|GlcNII-C2prime-C12:0|GlcNII-C3prime-C10:0|no AraN -> CMP + H+ + Pseudomonas aeruginosa LPS core precursor 7 + KDO2-lipidA||modified Lipid A|GlcNI-C2-C12:0-secondary-C12:0|GlcNI-C3-C10:0|GlcNII-C2prime-C12:0|GlcNII-C3prime-C10:0|no AraN | cytosol | - | waaA | -
3-Deoxy-D-manno-octulosonic acid transferase||modified Lipid A|GlcNI-C2-C12:0-secondary-C12:0|GlcNI-C3-C10:0|GlcNII-C2prime-C12:0|GlcNII-C3prime-C10:0|no AraN | CMP-KDO + Pseudomonas aeruginosa LPS core precursor 7 + KDO2-lipidA||modified Lipid A|GlcNI-C2-C12:0-secondary-C12:0|GlcNI-C3-C10:0|GlcNII-C2prime-C12:0|GlcNII-C3prime-C10:0|no AraN -> CMP + H+ + Pseudomonas aeruginosa LPS core precursor 1 + KDO2-lipidA||modified Lipid A|GlcNI-C2-C12:0-secondary-C12:0|GlcNI-C3-C10:0|GlcNII-C2prime-C12:0|GlcNII-C3prime-C10:0|no AraN | cytosol | - | waaA | -
Lipid A GlcNI C3 C10:0(3-OH) hydrolysis | H2O [periplasm] + Pseudomonas aeruginosa LPS - glycoform1||modified Lipid A|GlcNI-C2-C12:0-secondary-C12:0|GlcNI-C3-C10:0|GlcNII-C2prime-C12:0|GlcNII-C3prime-C10:0|no AraN [extracellular] -> H+ [periplasm] + Pseudomonas aeruginosa LPS - glycoform1||modified Lipid A|GlcNI-C2-C12:0-secondary-C12:0|GlcNI-C3|GlcNII-C2prime-C12:0|GlcNII-C3prime-C10:0|no AraN [extracellular] + (R)-3-hydroxydecanoate [periplasm] | several | - | pagL | -
Lipid A GlcNII C3-prime palmitoyltransferase (PE, outer leaflet of ourter membrane) | phosphatidylethanolamine dihexadecanoyl [periplasm] + Pseudomonas aeruginosa LPS - glycoform1||modified Lipid A|GlcNI-C2-C12:0-secondary-C12:0|GlcNI-C3|GlcNII-C2prime-C12:0|GlcNII-C3prime-C10:0|no AraN [extracellular] -> 2-Acyl-sn-glycero-3-phosphoethanolamine (n-C16:0) [periplasm] + Pseudomonas aeruginosa LPS - glycoform1||modified Lipid A|GlcNI-C2-C12:0-secondary-C12:0|GlcNI-C3|GlcNII-C2prime-C12:0|GlcNII-C3prime-C10:0-secondary-C16:0|no AraN [extracellular] | several | - | PA1343 | -
Lipid A GlcNII C3-prime palmitoyltransferase (PG, outer leaflet of ourter membrane) | Phosphatidylglycerol dihexadecanoyl [periplasm] + Pseudomonas aeruginosa LPS - glycoform1||modified Lipid A|GlcNI-C2-C12:0-secondary-C12:0|GlcNI-C3|GlcNII-C2prime-C12:0|GlcNII-C3prime-C10:0|no AraN [extracellular] -> 2-Acyl-sn-glycero-3-phosphoglycerol hexadecanoyl [periplasm] + Pseudomonas aeruginosa LPS - glycoform1||modified Lipid A|GlcNI-C2-C12:0-secondary-C12:0|GlcNI-C3|GlcNII-C2prime-C12:0|GlcNII-C3prime-C10:0-secondary-C16:0|no AraN [extracellular] | several | - | PA1343 | -
Lipid A GlcNII C3-prime palmitoyltransferase (PC, outer leaflet of ourter membrane) | Pseudomonas aeruginosa LPS - glycoform1||modified Lipid A|GlcNI-C2-C12:0-secondary-C12:0|GlcNI-C3|GlcNII-C2prime-C12:0|GlcNII-C3prime-C10:0|no AraN [extracellular] + 1,2-Dihexadecanoyl-sn-glycero-3-phosphocholine [periplasm] -> Pseudomonas aeruginosa LPS - glycoform1||modified Lipid A|GlcNI-C2-C12:0-secondary-C12:0|GlcNI-C3|GlcNII-C2prime-C12:0|GlcNII-C3prime-C10:0-secondary-C16:0|no AraN [extracellular] + 2-Acyl-sn-glycero-3-phosphocholine hexadecanoyl [periplasm] | several | - | PA1343 | -
Lipid A GlcNI C3 C10:0(3-OH) hydrolysis | H2O [periplasm] + Pseudomonas aeruginosa LPS - glycoform1||modified Lipid A|GlcNI-C2-C12:0-secondary-C12:0|GlcNI-C3-C10:0|GlcNII-C2prime-C12:0-secondary-C12:0(2-OH)|GlcNII-C3prime-C10:0|GlcNI-C1-AraN [extracellular] -> H+ [periplasm] + Pseudomonas aeruginosa LPS - glycoform1||modified Lipid A|GlcNI-C2-C12:0-secondary-C12:0|GlcNI-C3|GlcNII-C2prime-C12:0-secondary-C12:0(2-OH)|GlcNII-C3prime-C10:0|GlcNI-C1-AraN [extracellular] + (R)-3-hydroxydecanoate [periplasm] | several | - | pagL | -
Lipid A GlcNII C3-prime palmitoyltransferase (PE, outer leaflet of ourter membrane) | phosphatidylethanolamine dihexadecanoyl [periplasm] + Pseudomonas aeruginosa LPS - glycoform1||modified Lipid A|GlcNI-C2-C12:0-secondary-C12:0|GlcNI-C3|GlcNII-C2prime-C12:0-secondary-C12:0(2-OH)|GlcNII-C3prime-C10:0|GlcNI-C1-AraN [extracellular] -> 2-Acyl-sn-glycero-3-phosphoethanolamine (n-C16:0) [periplasm] + Pseudomonas aeruginosa LPS - glycoform1||modified Lipid A|GlcNI-C2-C12:0-secondary-C12:0|GlcNI-C3|GlcNII-C2prime-C12:0-secondary-C12:0(2-OH)|GlcNII-C3prime-C10:0-secondary-C16:0|GlcNI-C1-AraN [extracellular] | several | - | PA1343 | -
Lipid A GlcNII C3-prime palmitoyltransferase (PG, outer leaflet of ourter membrane) | Phosphatidylglycerol dihexadecanoyl [periplasm] + Pseudomonas aeruginosa LPS - glycoform1||modified Lipid A|GlcNI-C2-C12:0-secondary-C12:0|GlcNI-C3|GlcNII-C2prime-C12:0-secondary-C12:0(2-OH)|GlcNII-C3prime-C10:0|GlcNI-C1-AraN [extracellular] -> 2-Acyl-sn-glycero-3-phosphoglycerol hexadecanoyl [periplasm] + Pseudomonas aeruginosa LPS - glycoform1||modified Lipid A|GlcNI-C2-C12:0-secondary-C12:0|GlcNI-C3|GlcNII-C2prime-C12:0-secondary-C12:0(2-OH)|GlcNII-C3prime-C10:0-secondary-C16:0|GlcNI-C1-AraN [extracellular] | several | - | PA1343 | -
Lipid A GlcNII C3-prime palmitoyltransferase (PC, outer leaflet of ourter membrane) | Pseudomonas aeruginosa LPS - glycoform1||modified Lipid A|GlcNI-C2-C12:0-secondary-C12:0|GlcNI-C3|GlcNII-C2prime-C12:0-secondary-C12:0(2-OH)|GlcNII-C3prime-C10:0|GlcNI-C1-AraN [extracellular] + 1,2-Dihexadecanoyl-sn-glycero-3-phosphocholine [periplasm] -> Pseudomonas aeruginosa LPS - glycoform1||modified Lipid A|GlcNI-C2-C12:0-secondary-C12:0|GlcNI-C3|GlcNII-C2prime-C12:0-secondary-C12:0(2-OH)|GlcNII-C3prime-C10:0-secondary-C16:0|GlcNI-C1-AraN [extracellular] + 2-Acyl-sn-glycero-3-phosphocholine hexadecanoyl [periplasm] | several | - | PA1343 | -
Lipid A GlcNI C3 C10:0(3-OH) hydrolysis | H2O [periplasm] + Pseudomonas aeruginosa LPS - glycoform1||modified Lipid A|GlcNI-C2-C12:0|GlcNI-C3-C10:0|GlcNII-C2prime-C12:0|GlcNII-C3prime-C10:0|GlcNII-C1prime-AraN [extracellular] -> H+ [periplasm] + Pseudomonas aeruginosa LPS - glycoform1||modified Lipid A|GlcNI-C2-C12:0|GlcNI-C3|GlcNII-C2prime-C12:0|GlcNII-C3prime-C10:0|GlcNII-C1prime-AraN [extracellular] + (R)-3-hydroxydecanoate [periplasm] | several | - | pagL | -
Lipid A GlcNII C3-prime palmitoyltransferase (PE, outer leaflet of ourter membrane) | phosphatidylethanolamine dihexadecanoyl [periplasm] + Pseudomonas aeruginosa LPS - glycoform1||modified Lipid A|GlcNI-C2-C12:0|GlcNI-C3|GlcNII-C2prime-C12:0|GlcNII-C3prime-C10:0|GlcNII-C1prime-AraN [extracellular] -> 2-Acyl-sn-glycero-3-phosphoethanolamine (n-C16:0) [periplasm] + Pseudomonas aeruginosa LPS - glycoform1||modified Lipid A|GlcNI-C2-C12:0|GlcNI-C3|GlcNII-C2prime-C12:0|GlcNII-C3prime-C10:0-secondary-C16:0|GlcNII-C1prime-AraN [extracellular] | several | - | PA1343 | -
Lipid A GlcNII C3-prime palmitoyltransferase (PG, outer leaflet of ourter membrane) | Phosphatidylglycerol dihexadecanoyl [periplasm] + Pseudomonas aeruginosa LPS - glycoform1||modified Lipid A|GlcNI-C2-C12:0|GlcNI-C3|GlcNII-C2prime-C12:0|GlcNII-C3prime-C10:0|GlcNII-C1prime-AraN [extracellular] -> 2-Acyl-sn-glycero-3-phosphoglycerol hexadecanoyl [periplasm] + Pseudomonas aeruginosa LPS - glycoform1||modified Lipid A|GlcNI-C2-C12:0|GlcNI-C3|GlcNII-C2prime-C12:0|GlcNII-C3prime-C10:0-secondary-C16:0|GlcNII-C1prime-AraN [extracellular] | several | - | PA1343 | -
Lipid A GlcNII C3-prime palmitoyltransferase (PC, outer leaflet of ourter membrane) | Pseudomonas aeruginosa LPS - glycoform1||modified Lipid A|GlcNI-C2-C12:0|GlcNI-C3|GlcNII-C2prime-C12:0|GlcNII-C3prime-C10:0|GlcNII-C1prime-AraN [extracellular] + 1,2-Dihexadecanoyl-sn-glycero-3-phosphocholine [periplasm] -> Pseudomonas aeruginosa LPS - glycoform1||modified Lipid A|GlcNI-C2-C12:0|GlcNI-C3|GlcNII-C2prime-C12:0|GlcNII-C3prime-C10:0-secondary-C16:0|GlcNII-C1prime-AraN [extracellular] + 2-Acyl-sn-glycero-3-phosphocholine hexadecanoyl [periplasm] | several | - | PA1343 | -
Lipid A GlcNI C3 C10:0(3-OH) hydrolysis | H2O [periplasm] + Pseudomonas aeruginosa LPS - glycoform1||modified Lipid A|GlcNI-C2-C12:0-secondary-C12:0(2-OH)|GlcNI-C3-C10:0|GlcNII-C2prime-C12:0-secondary-C12:0(2-OH)|GlcNII-C3prime-C10:0|no AraN [extracellular] -> H+ [periplasm] + Pseudomonas aeruginosa LPS - glycoform1||modified Lipid A|GlcNI-C2-C12:0-secondary-C12:0(2-OH)|GlcNI-C3|GlcNII-C2prime-C12:0-secondary-C12:0(2-OH)|GlcNII-C3prime-C10:0|no AraN [extracellular] + (R)-3-hydroxydecanoate [periplasm] | several | - | pagL | -
Lipid A GlcNII C3-prime palmitoyltransferase (PE, outer leaflet of ourter membrane) | phosphatidylethanolamine dihexadecanoyl [periplasm] + Pseudomonas aeruginosa LPS - glycoform1||modified Lipid A|GlcNI-C2-C12:0-secondary-C12:0(2-OH)|GlcNI-C3|GlcNII-C2prime-C12:0-secondary-C12:0(2-OH)|GlcNII-C3prime-C10:0|no AraN [extracellular] -> 2-Acyl-sn-glycero-3-phosphoethanolamine (n-C16:0) [periplasm] + Pseudomonas aeruginosa LPS - glycoform1||modified Lipid A|GlcNI-C2-C12:0-secondary-C12:0(2-OH)|GlcNI-C3|GlcNII-C2prime-C12:0-secondary-C12:0(2-OH)|GlcNII-C3prime-C10:0-secondary-C16:0|no AraN [extracellular] | several | - | PA1343 | -
Lipid A GlcNII C3-prime palmitoyltransferase (PG, outer leaflet of ourter membrane) | Phosphatidylglycerol dihexadecanoyl [periplasm] + Pseudomonas aeruginosa LPS - glycoform1||modified Lipid A|GlcNI-C2-C12:0-secondary-C12:0(2-OH)|GlcNI-C3|GlcNII-C2prime-C12:0-secondary-C12:0(2-OH)|GlcNII-C3prime-C10:0|no AraN [extracellular] -> 2-Acyl-sn-glycero-3-phosphoglycerol hexadecanoyl [periplasm] + Pseudomonas aeruginosa LPS - glycoform1||modified Lipid A|GlcNI-C2-C12:0-secondary-C12:0(2-OH)|GlcNI-C3|GlcNII-C2prime-C12:0-secondary-C12:0(2-OH)|GlcNII-C3prime-C10:0-secondary-C16:0|no AraN [extracellular] | several | - | PA1343 | -
Lipid A GlcNII C3-prime palmitoyltransferase (PC, outer leaflet of ourter membrane) | Pseudomonas aeruginosa LPS - glycoform1||modified Lipid A|GlcNI-C2-C12:0-secondary-C12:0(2-OH)|GlcNI-C3|GlcNII-C2prime-C12:0-secondary-C12:0(2-OH)|GlcNII-C3prime-C10:0|no AraN [extracellular] + 1,2-Dihexadecanoyl-sn-glycero-3-phosphocholine [periplasm] -> Pseudomonas aeruginosa LPS - glycoform1||modified Lipid A|GlcNI-C2-C12:0-secondary-C12:0(2-OH)|GlcNI-C3|GlcNII-C2prime-C12:0-secondary-C12:0(2-OH)|GlcNII-C3prime-C10:0-secondary-C16:0|no AraN [extracellular] + 2-Acyl-sn-glycero-3-phosphocholine hexadecanoyl [periplasm] | several | - | PA1343 | -
Lipid A GlcNI C3 C10:0(3-OH) hydrolysis | H2O [periplasm] + Pseudomonas aeruginosa LPS - glycoform1||modified Lipid A|GlcNI-C2-C12:0|GlcNI-C3-C10:0|GlcNII-C2prime-C12:0|GlcNII-C3prime-C10:0|GlcNI-C1-AraN GlcNII-C1prime-AraN [extracellular] -> H+ [periplasm] + Pseudomonas aeruginosa LPS - glycoform1||modified Lipid A|GlcNI-C2-C12:0|GlcNI-C3|GlcNII-C2prime-C12:0|GlcNII-C3prime-C10:0|GlcNI-C1-AraN GlcNII-C1prime-AraN [extracellular] + (R)-3-hydroxydecanoate [periplasm] | several | - | pagL | -
Lipid A GlcNII C3-prime palmitoyltransferase (PE, outer leaflet of ourter membrane) | phosphatidylethanolamine dihexadecanoyl [periplasm] + Pseudomonas aeruginosa LPS - glycoform1||modified Lipid A|GlcNI-C2-C12:0|GlcNI-C3|GlcNII-C2prime-C12:0|GlcNII-C3prime-C10:0|GlcNI-C1-AraN GlcNII-C1prime-AraN [extracellular] -> 2-Acyl-sn-glycero-3-phosphoethanolamine (n-C16:0) [periplasm] + Pseudomonas aeruginosa LPS - glycoform1||modified Lipid A|GlcNI-C2-C12:0|GlcNI-C3|GlcNII-C2prime-C12:0|GlcNII-C3prime-C10:0-secondary-C16:0|GlcNI-C1-AraN GlcNII-C1prime-AraN [extracellular] | several | - | PA1343 | -
Lipid A GlcNII C3-prime palmitoyltransferase (PG, outer leaflet of ourter membrane) | Phosphatidylglycerol dihexadecanoyl [periplasm] + Pseudomonas aeruginosa LPS - glycoform1||modified Lipid A|GlcNI-C2-C12:0|GlcNI-C3|GlcNII-C2prime-C12:0|GlcNII-C3prime-C10:0|GlcNI-C1-AraN GlcNII-C1prime-AraN [extracellular] -> 2-Acyl-sn-glycero-3-phosphoglycerol hexadecanoyl [periplasm] + Pseudomonas aeruginosa LPS - glycoform1||modified Lipid A|GlcNI-C2-C12:0|GlcNI-C3|GlcNII-C2prime-C12:0|GlcNII-C3prime-C10:0-secondary-C16:0|GlcNI-C1-AraN GlcNII-C1prime-AraN [extracellular] | several | - | PA1343 | -
Lipid A GlcNII C3-prime palmitoyltransferase (PC, outer leaflet of ourter membrane) | Pseudomonas aeruginosa LPS - glycoform1||modified Lipid A|GlcNI-C2-C12:0|GlcNI-C3|GlcNII-C2prime-C12:0|GlcNII-C3prime-C10:0|GlcNI-C1-AraN GlcNII-C1prime-AraN [extracellular] + 1,2-Dihexadecanoyl-sn-glycero-3-phosphocholine [periplasm] -> Pseudomonas aeruginosa LPS - glycoform1||modified Lipid A|GlcNI-C2-C12:0|GlcNI-C3|GlcNII-C2prime-C12:0|GlcNII-C3prime-C10:0-secondary-C16:0|GlcNI-C1-AraN GlcNII-C1prime-AraN [extracellular] + 2-Acyl-sn-glycero-3-phosphocholine hexadecanoyl [periplasm] | several | - | PA1343 | -
Lipid A GlcNI C3 C10:0(3-OH) hydrolysis | H2O [periplasm] + Pseudomonas aeruginosa LPS - glycoform1||modified Lipid A|GlcNI-C2-C12:0-secondary-C12:0(2-OH)|GlcNI-C3-C10:0|GlcNII-C2prime-C12:0|GlcNII-C3prime-C10:0|GlcNI-C1-AraN GlcNII-C1prime-AraN [extracellular] -> H+ [periplasm] + Pseudomonas aeruginosa LPS - glycoform1||modified Lipid A|GlcNI-C2-C12:0-secondary-C12:0(2-OH)|GlcNI-C3|GlcNII-C2prime-C12:0|GlcNII-C3prime-C10:0|GlcNI-C1-AraN GlcNII-C1prime-AraN [extracellular] + (R)-3-hydroxydecanoate [periplasm] | several | - | pagL | -
Lipid A GlcNII C3-prime palmitoyltransferase (PE, outer leaflet of ourter membrane) | phosphatidylethanolamine dihexadecanoyl [periplasm] + Pseudomonas aeruginosa LPS - glycoform1||modified Lipid A|GlcNI-C2-C12:0-secondary-C12:0(2-OH)|GlcNI-C3|GlcNII-C2prime-C12:0|GlcNII-C3prime-C10:0|GlcNI-C1-AraN GlcNII-C1prime-AraN [extracellular] -> 2-Acyl-sn-glycero-3-phosphoethanolamine (n-C16:0) [periplasm] + Pseudomonas aeruginosa LPS - glycoform1||modified Lipid A|GlcNI-C2-C12:0-secondary-C12:0(2-OH)|GlcNI-C3|GlcNII-C2prime-C12:0|GlcNII-C3prime-C10:0-secondary-C16:0|GlcNI-C1-AraN GlcNII-C1prime-AraN [extracellular] | several | - | PA1343 | -
Lipid A GlcNII C3-prime palmitoyltransferase (PG, outer leaflet of ourter membrane) | Phosphatidylglycerol dihexadecanoyl [periplasm] + Pseudomonas aeruginosa LPS - glycoform1||modified Lipid A|GlcNI-C2-C12:0-secondary-C12:0(2-OH)|GlcNI-C3|GlcNII-C2prime-C12:0|GlcNII-C3prime-C10:0|GlcNI-C1-AraN GlcNII-C1prime-AraN [extracellular] -> 2-Acyl-sn-glycero-3-phosphoglycerol hexadecanoyl [periplasm] + Pseudomonas aeruginosa LPS - glycoform1||modified Lipid A|GlcNI-C2-C12:0-secondary-C12:0(2-OH)|GlcNI-C3|GlcNII-C2prime-C12:0|GlcNII-C3prime-C10:0-secondary-C16:0|GlcNI-C1-AraN GlcNII-C1prime-AraN [extracellular] | several | - | PA1343 | -
Lipid A GlcNII C3-prime palmitoyltransferase (PC, outer leaflet of ourter membrane) | Pseudomonas aeruginosa LPS - glycoform1||modified Lipid A|GlcNI-C2-C12:0-secondary-C12:0(2-OH)|GlcNI-C3|GlcNII-C2prime-C12:0|GlcNII-C3prime-C10:0|GlcNI-C1-AraN GlcNII-C1prime-AraN [extracellular] + 1,2-Dihexadecanoyl-sn-glycero-3-phosphocholine [periplasm] -> Pseudomonas aeruginosa LPS - glycoform1||modified Lipid A|GlcNI-C2-C12:0-secondary-C12:0(2-OH)|GlcNI-C3|GlcNII-C2prime-C12:0|GlcNII-C3prime-C10:0-secondary-C16:0|GlcNI-C1-AraN GlcNII-C1prime-AraN [extracellular] + 2-Acyl-sn-glycero-3-phosphocholine hexadecanoyl [periplasm] | several | - | PA1343 | -
Lipid A GlcNI C3 C10:0(3-OH) hydrolysis | H2O [periplasm] + Pseudomonas aeruginosa LPS - glycoform1||modified Lipid A|GlcNI-C2-C12:0-secondary-C12:0(2-OH)|GlcNI-C3-C10:0|GlcNII-C2prime-C12:0|GlcNII-C3prime-C10:0|GlcNII-C1prime-AraN [extracellular] -> H+ [periplasm] + Pseudomonas aeruginosa LPS - glycoform1||modified Lipid A|GlcNI-C2-C12:0-secondary-C12:0(2-OH)|GlcNI-C3|GlcNII-C2prime-C12:0|GlcNII-C3prime-C10:0|GlcNII-C1prime-AraN [extracellular] + (R)-3-hydroxydecanoate [periplasm] | several | - | pagL | -
Lipid A GlcNII C3-prime palmitoyltransferase (PE, outer leaflet of ourter membrane) | phosphatidylethanolamine dihexadecanoyl [periplasm] + Pseudomonas aeruginosa LPS - glycoform1||modified Lipid A|GlcNI-C2-C12:0-secondary-C12:0(2-OH)|GlcNI-C3|GlcNII-C2prime-C12:0|GlcNII-C3prime-C10:0|GlcNII-C1prime-AraN [extracellular] -> 2-Acyl-sn-glycero-3-phosphoethanolamine (n-C16:0) [periplasm] + Pseudomonas aeruginosa LPS - glycoform1||modified Lipid A|GlcNI-C2-C12:0-secondary-C12:0(2-OH)|GlcNI-C3|GlcNII-C2prime-C12:0|GlcNII-C3prime-C10:0-secondary-C16:0|GlcNII-C1prime-AraN [extracellular] | several | - | PA1343 | -
Lipid A GlcNII C3-prime palmitoyltransferase (PG, outer leaflet of ourter membrane) | Phosphatidylglycerol dihexadecanoyl [periplasm] + Pseudomonas aeruginosa LPS - glycoform1||modified Lipid A|GlcNI-C2-C12:0-secondary-C12:0(2-OH)|GlcNI-C3|GlcNII-C2prime-C12:0|GlcNII-C3prime-C10:0|GlcNII-C1prime-AraN [extracellular] -> 2-Acyl-sn-glycero-3-phosphoglycerol hexadecanoyl [periplasm] + Pseudomonas aeruginosa LPS - glycoform1||modified Lipid A|GlcNI-C2-C12:0-secondary-C12:0(2-OH)|GlcNI-C3|GlcNII-C2prime-C12:0|GlcNII-C3prime-C10:0-secondary-C16:0|GlcNII-C1prime-AraN [extracellular] | several | - | PA1343 | -
Lipid A GlcNII C3-prime palmitoyltransferase (PC, outer leaflet of ourter membrane) | Pseudomonas aeruginosa LPS - glycoform1||modified Lipid A|GlcNI-C2-C12:0-secondary-C12:0(2-OH)|GlcNI-C3|GlcNII-C2prime-C12:0|GlcNII-C3prime-C10:0|GlcNII-C1prime-AraN [extracellular] + 1,2-Dihexadecanoyl-sn-glycero-3-phosphocholine [periplasm] -> Pseudomonas aeruginosa LPS - glycoform1||modified Lipid A|GlcNI-C2-C12:0-secondary-C12:0(2-OH)|GlcNI-C3|GlcNII-C2prime-C12:0|GlcNII-C3prime-C10:0-secondary-C16:0|GlcNII-C1prime-AraN [extracellular] + 2-Acyl-sn-glycero-3-phosphocholine hexadecanoyl [periplasm] | several | - | PA1343 | -
Lipid A GlcNI C3 C10:0(3-OH) hydrolysis | H2O [periplasm] + Pseudomonas aeruginosa LPS - glycoform1||modified Lipid A|GlcNI-C2-C12:0-secondary-C12:0|GlcNI-C3-C10:0|GlcNII-C2prime-C12:0-secondary-C12:0(2-OH)|GlcNII-C3prime-C10:0|no AraN [extracellular] -> H+ [periplasm] + Pseudomonas aeruginosa LPS - glycoform1||modified Lipid A|GlcNI-C2-C12:0-secondary-C12:0|GlcNI-C3|GlcNII-C2prime-C12:0-secondary-C12:0(2-OH)|GlcNII-C3prime-C10:0|no AraN [extracellular] + (R)-3-hydroxydecanoate [periplasm] | several | - | pagL | -
Lipid A GlcNII C3-prime palmitoyltransferase (PE, outer leaflet of ourter membrane) | phosphatidylethanolamine dihexadecanoyl [periplasm] + Pseudomonas aeruginosa LPS - glycoform1||modified Lipid A|GlcNI-C2-C12:0-secondary-C12:0|GlcNI-C3|GlcNII-C2prime-C12:0-secondary-C12:0(2-OH)|GlcNII-C3prime-C10:0|no AraN [extracellular] -> 2-Acyl-sn-glycero-3-phosphoethanolamine (n-C16:0) [periplasm] + Pseudomonas aeruginosa LPS - glycoform1||modified Lipid A|GlcNI-C2-C12:0-secondary-C12:0|GlcNI-C3|GlcNII-C2prime-C12:0-secondary-C12:0(2-OH)|GlcNII-C3prime-C10:0-secondary-C16:0|no AraN [extracellular] | several | - | PA1343 | -
Lipid A GlcNII C3-prime palmitoyltransferase (PG, outer leaflet of ourter membrane) | Phosphatidylglycerol dihexadecanoyl [periplasm] + Pseudomonas aeruginosa LPS - glycoform1||modified Lipid A|GlcNI-C2-C12:0-secondary-C12:0|GlcNI-C3|GlcNII-C2prime-C12:0-secondary-C12:0(2-OH)|GlcNII-C3prime-C10:0|no AraN [extracellular] -> 2-Acyl-sn-glycero-3-phosphoglycerol hexadecanoyl [periplasm] + Pseudomonas aeruginosa LPS - glycoform1||modified Lipid A|GlcNI-C2-C12:0-secondary-C12:0|GlcNI-C3|GlcNII-C2prime-C12:0-secondary-C12:0(2-OH)|GlcNII-C3prime-C10:0-secondary-C16:0|no AraN [extracellular] | several | - | PA1343 | -
Lipid A GlcNII C3-prime palmitoyltransferase (PC, outer leaflet of ourter membrane) | Pseudomonas aeruginosa LPS - glycoform1||modified Lipid A|GlcNI-C2-C12:0-secondary-C12:0|GlcNI-C3|GlcNII-C2prime-C12:0-secondary-C12:0(2-OH)|GlcNII-C3prime-C10:0|no AraN [extracellular] + 1,2-Dihexadecanoyl-sn-glycero-3-phosphocholine [periplasm] -> Pseudomonas aeruginosa LPS - glycoform1||modified Lipid A|GlcNI-C2-C12:0-secondary-C12:0|GlcNI-C3|GlcNII-C2prime-C12:0-secondary-C12:0(2-OH)|GlcNII-C3prime-C10:0-secondary-C16:0|no AraN [extracellular] + 2-Acyl-sn-glycero-3-phosphocholine hexadecanoyl [periplasm] | several | - | PA1343 | -
Lipid A GlcNI C3 C10:0(3-OH) hydrolysis | H2O [periplasm] + Pseudomonas aeruginosa LPS - glycoform1||modified Lipid A|GlcNI-C2-C12:0-secondary-C12:0(2-OH)|GlcNI-C3-C10:0|GlcNII-C2prime-C12:0-secondary-C12:0|GlcNII-C3prime-C10:0|GlcNI-C1-AraN GlcNII-C1prime-AraN [extracellular] -> H+ [periplasm] + Pseudomonas aeruginosa LPS - glycoform1||modified Lipid A|GlcNI-C2-C12:0-secondary-C12:0(2-OH)|GlcNI-C3|GlcNII-C2prime-C12:0-secondary-C12:0|GlcNII-C3prime-C10:0|GlcNI-C1-AraN GlcNII-C1prime-AraN [extracellular] + (R)-3-hydroxydecanoate [periplasm] | several | - | pagL | -
Lipid A GlcNII C3-prime palmitoyltransferase (PE, outer leaflet of ourter membrane) | phosphatidylethanolamine dihexadecanoyl [periplasm] + Pseudomonas aeruginosa LPS - glycoform1||modified Lipid A|GlcNI-C2-C12:0-secondary-C12:0(2-OH)|GlcNI-C3|GlcNII-C2prime-C12:0-secondary-C12:0|GlcNII-C3prime-C10:0|GlcNI-C1-AraN GlcNII-C1prime-AraN [extracellular] -> 2-Acyl-sn-glycero-3-phosphoethanolamine (n-C16:0) [periplasm] + Pseudomonas aeruginosa LPS - glycoform1||modified Lipid A|GlcNI-C2-C12:0-secondary-C12:0(2-OH)|GlcNI-C3|GlcNII-C2prime-C12:0-secondary-C12:0|GlcNII-C3prime-C10:0-secondary-C16:0|GlcNI-C1-AraN GlcNII-C1prime-AraN [extracellular] | several | - | PA1343 | -
Lipid A GlcNII C3-prime palmitoyltransferase (PG, outer leaflet of ourter membrane) | Phosphatidylglycerol dihexadecanoyl [periplasm] + Pseudomonas aeruginosa LPS - glycoform1||modified Lipid A|GlcNI-C2-C12:0-secondary-C12:0(2-OH)|GlcNI-C3|GlcNII-C2prime-C12:0-secondary-C12:0|GlcNII-C3prime-C10:0|GlcNI-C1-AraN GlcNII-C1prime-AraN [extracellular] -> 2-Acyl-sn-glycero-3-phosphoglycerol hexadecanoyl [periplasm] + Pseudomonas aeruginosa LPS - glycoform1||modified Lipid A|GlcNI-C2-C12:0-secondary-C12:0(2-OH)|GlcNI-C3|GlcNII-C2prime-C12:0-secondary-C12:0|GlcNII-C3prime-C10:0-secondary-C16:0|GlcNI-C1-AraN GlcNII-C1prime-AraN [extracellular] | several | - | PA1343 | -
Lipid A GlcNII C3-prime palmitoyltransferase (PC, outer leaflet of ourter membrane) | Pseudomonas aeruginosa LPS - glycoform1||modified Lipid A|GlcNI-C2-C12:0-secondary-C12:0(2-OH)|GlcNI-C3|GlcNII-C2prime-C12:0-secondary-C12:0|GlcNII-C3prime-C10:0|GlcNI-C1-AraN GlcNII-C1prime-AraN [extracellular] + 1,2-Dihexadecanoyl-sn-glycero-3-phosphocholine [periplasm] -> Pseudomonas aeruginosa LPS - glycoform1||modified Lipid A|GlcNI-C2-C12:0-secondary-C12:0(2-OH)|GlcNI-C3|GlcNII-C2prime-C12:0-secondary-C12:0|GlcNII-C3prime-C10:0-secondary-C16:0|GlcNI-C1-AraN GlcNII-C1prime-AraN [extracellular] + 2-Acyl-sn-glycero-3-phosphocholine hexadecanoyl [periplasm] | several | - | PA1343 | -
Lipid A GlcNI C3 C10:0(3-OH) hydrolysis | H2O [periplasm] + Pseudomonas aeruginosa LPS - glycoform1||modified Lipid A|GlcNI-C2-C12:0-secondary-C12:0|GlcNI-C3-C10:0|GlcNII-C2prime-C12:0-secondary-C12:0|GlcNII-C3prime-C10:0|GlcNII-C1prime-AraN [extracellular] -> H+ [periplasm] + Pseudomonas aeruginosa LPS - glycoform1||modified Lipid A|GlcNI-C2-C12:0-secondary-C12:0|GlcNI-C3|GlcNII-C2prime-C12:0-secondary-C12:0|GlcNII-C3prime-C10:0|GlcNII-C1prime-AraN [extracellular] + (R)-3-hydroxydecanoate [periplasm] | several | - | pagL | -
Lipid A GlcNII C3-prime palmitoyltransferase (PE, outer leaflet of ourter membrane) | phosphatidylethanolamine dihexadecanoyl [periplasm] + Pseudomonas aeruginosa LPS - glycoform1||modified Lipid A|GlcNI-C2-C12:0-secondary-C12:0|GlcNI-C3|GlcNII-C2prime-C12:0-secondary-C12:0|GlcNII-C3prime-C10:0|GlcNII-C1prime-AraN [extracellular] -> 2-Acyl-sn-glycero-3-phosphoethanolamine (n-C16:0) [periplasm] + Pseudomonas aeruginosa LPS - glycoform1||modified Lipid A|GlcNI-C2-C12:0-secondary-C12:0|GlcNI-C3|GlcNII-C2prime-C12:0-secondary-C12:0|GlcNII-C3prime-C10:0-secondary-C16:0|GlcNII-C1prime-AraN [extracellular] | several | - | PA1343 | -
Lipid A GlcNII C3-prime palmitoyltransferase (PG, outer leaflet of ourter membrane) | Phosphatidylglycerol dihexadecanoyl [periplasm] + Pseudomonas aeruginosa LPS - glycoform1||modified Lipid A|GlcNI-C2-C12:0-secondary-C12:0|GlcNI-C3|GlcNII-C2prime-C12:0-secondary-C12:0|GlcNII-C3prime-C10:0|GlcNII-C1prime-AraN [extracellular] -> 2-Acyl-sn-glycero-3-phosphoglycerol hexadecanoyl [periplasm] + Pseudomonas aeruginosa LPS - glycoform1||modified Lipid A|GlcNI-C2-C12:0-secondary-C12:0|GlcNI-C3|GlcNII-C2prime-C12:0-secondary-C12:0|GlcNII-C3prime-C10:0-secondary-C16:0|GlcNII-C1prime-AraN [extracellular] | several | - | PA1343 | -
Lipid A GlcNII C3-prime palmitoyltransferase (PC, outer leaflet of ourter membrane) | Pseudomonas aeruginosa LPS - glycoform1||modified Lipid A|GlcNI-C2-C12:0-secondary-C12:0|GlcNI-C3|GlcNII-C2prime-C12:0-secondary-C12:0|GlcNII-C3prime-C10:0|GlcNII-C1prime-AraN [extracellular] + 1,2-Dihexadecanoyl-sn-glycero-3-phosphocholine [periplasm] -> Pseudomonas aeruginosa LPS - glycoform1||modified Lipid A|GlcNI-C2-C12:0-secondary-C12:0|GlcNI-C3|GlcNII-C2prime-C12:0-secondary-C12:0|GlcNII-C3prime-C10:0-secondary-C16:0|GlcNII-C1prime-AraN [extracellular] + 2-Acyl-sn-glycero-3-phosphocholine hexadecanoyl [periplasm] | several | - | PA1343 | -
Lipid A GlcNI C3 C10:0(3-OH) hydrolysis | H2O [periplasm] + Pseudomonas aeruginosa LPS - glycoform1||modified Lipid A|GlcNI-C2-C12:0-secondary-C12:0(2-OH)|GlcNI-C3-C10:0|GlcNII-C2prime-C12:0-secondary-C12:0(2-OH)|GlcNII-C3prime-C10:0|GlcNI-C1-AraN [extracellular] -> H+ [periplasm] + Pseudomonas aeruginosa LPS - glycoform1||modified Lipid A|GlcNI-C2-C12:0-secondary-C12:0(2-OH)|GlcNI-C3|GlcNII-C2prime-C12:0-secondary-C12:0(2-OH)|GlcNII-C3prime-C10:0|GlcNI-C1-AraN [extracellular] + (R)-3-hydroxydecanoate [periplasm] | several | - | pagL | -
Lipid A GlcNII C3-prime palmitoyltransferase (PE, outer leaflet of ourter membrane) | phosphatidylethanolamine dihexadecanoyl [periplasm] + Pseudomonas aeruginosa LPS - glycoform1||modified Lipid A|GlcNI-C2-C12:0-secondary-C12:0(2-OH)|GlcNI-C3|GlcNII-C2prime-C12:0-secondary-C12:0(2-OH)|GlcNII-C3prime-C10:0|GlcNI-C1-AraN [extracellular] -> 2-Acyl-sn-glycero-3-phosphoethanolamine (n-C16:0) [periplasm] + Pseudomonas aeruginosa LPS - glycoform1||modified Lipid A|GlcNI-C2-C12:0-secondary-C12:0(2-OH)|GlcNI-C3|GlcNII-C2prime-C12:0-secondary-C12:0(2-OH)|GlcNII-C3prime-C10:0-secondary-C16:0|GlcNI-C1-AraN [extracellular] | several | - | PA1343 | -
Lipid A GlcNII C3-prime palmitoyltransferase (PG, outer leaflet of ourter membrane) | Phosphatidylglycerol dihexadecanoyl [periplasm] + Pseudomonas aeruginosa LPS - glycoform1||modified Lipid A|GlcNI-C2-C12:0-secondary-C12:0(2-OH)|GlcNI-C3|GlcNII-C2prime-C12:0-secondary-C12:0(2-OH)|GlcNII-C3prime-C10:0|GlcNI-C1-AraN [extracellular] -> 2-Acyl-sn-glycero-3-phosphoglycerol hexadecanoyl [periplasm] + Pseudomonas aeruginosa LPS - glycoform1||modified Lipid A|GlcNI-C2-C12:0-secondary-C12:0(2-OH)|GlcNI-C3|GlcNII-C2prime-C12:0-secondary-C12:0(2-OH)|GlcNII-C3prime-C10:0-secondary-C16:0|GlcNI-C1-AraN [extracellular] | several | - | PA1343 | -
Lipid A GlcNII C3-prime palmitoyltransferase (PC, outer leaflet of ourter membrane) | Pseudomonas aeruginosa LPS - glycoform1||modified Lipid A|GlcNI-C2-C12:0-secondary-C12:0(2-OH)|GlcNI-C3|GlcNII-C2prime-C12:0-secondary-C12:0(2-OH)|GlcNII-C3prime-C10:0|GlcNI-C1-AraN [extracellular] + 1,2-Dihexadecanoyl-sn-glycero-3-phosphocholine [periplasm] -> Pseudomonas aeruginosa LPS - glycoform1||modified Lipid A|GlcNI-C2-C12:0-secondary-C12:0(2-OH)|GlcNI-C3|GlcNII-C2prime-C12:0-secondary-C12:0(2-OH)|GlcNII-C3prime-C10:0-secondary-C16:0|GlcNI-C1-AraN [extracellular] + 2-Acyl-sn-glycero-3-phosphocholine hexadecanoyl [periplasm] | several | - | PA1343 | -
Lipid A GlcNI C3 C10:0(3-OH) hydrolysis | H2O [periplasm] + Pseudomonas aeruginosa LPS - glycoform1||modified Lipid A|GlcNI-C2-C12:0-secondary-C12:0|GlcNI-C3-C10:0|GlcNII-C2prime-C12:0-secondary-C12:0(2-OH)|GlcNII-C3prime-C10:0|GlcNI-C1-AraN GlcNII-C1prime-AraN [extracellular] -> H+ [periplasm] + Pseudomonas aeruginosa LPS - glycoform1||modified Lipid A|GlcNI-C2-C12:0-secondary-C12:0|GlcNI-C3|GlcNII-C2prime-C12:0-secondary-C12:0(2-OH)|GlcNII-C3prime-C10:0|GlcNI-C1-AraN GlcNII-C1prime-AraN [extracellular] + (R)-3-hydroxydecanoate [periplasm] | several | - | pagL | -
Lipid A GlcNII C3-prime palmitoyltransferase (PE, outer leaflet of ourter membrane) | phosphatidylethanolamine dihexadecanoyl [periplasm] + Pseudomonas aeruginosa LPS - glycoform1||modified Lipid A|GlcNI-C2-C12:0-secondary-C12:0|GlcNI-C3|GlcNII-C2prime-C12:0-secondary-C12:0(2-OH)|GlcNII-C3prime-C10:0|GlcNI-C1-AraN GlcNII-C1prime-AraN [extracellular] -> 2-Acyl-sn-glycero-3-phosphoethanolamine (n-C16:0) [periplasm] + Pseudomonas aeruginosa LPS - glycoform1||modified Lipid A|GlcNI-C2-C12:0-secondary-C12:0|GlcNI-C3|GlcNII-C2prime-C12:0-secondary-C12:0(2-OH)|GlcNII-C3prime-C10:0-secondary-C16:0|GlcNI-C1-AraN GlcNII-C1prime-AraN [extracellular] | several | - | PA1343 | -
Lipid A GlcNII C3-prime palmitoyltransferase (PG, outer leaflet of ourter membrane) | Phosphatidylglycerol dihexadecanoyl [periplasm] + Pseudomonas aeruginosa LPS - glycoform1||modified Lipid A|GlcNI-C2-C12:0-secondary-C12:0|GlcNI-C3|GlcNII-C2prime-C12:0-secondary-C12:0(2-OH)|GlcNII-C3prime-C10:0|GlcNI-C1-AraN GlcNII-C1prime-AraN [extracellular] -> 2-Acyl-sn-glycero-3-phosphoglycerol hexadecanoyl [periplasm] + Pseudomonas aeruginosa LPS - glycoform1||modified Lipid A|GlcNI-C2-C12:0-secondary-C12:0|GlcNI-C3|GlcNII-C2prime-C12:0-secondary-C12:0(2-OH)|GlcNII-C3prime-C10:0-secondary-C16:0|GlcNI-C1-AraN GlcNII-C1prime-AraN [extracellular] | several | - | PA1343 | -
Lipid A GlcNII C3-prime palmitoyltransferase (PC, outer leaflet of ourter membrane) | Pseudomonas aeruginosa LPS - glycoform1||modified Lipid A|GlcNI-C2-C12:0-secondary-C12:0|GlcNI-C3|GlcNII-C2prime-C12:0-secondary-C12:0(2-OH)|GlcNII-C3prime-C10:0|GlcNI-C1-AraN GlcNII-C1prime-AraN [extracellular] + 1,2-Dihexadecanoyl-sn-glycero-3-phosphocholine [periplasm] -> Pseudomonas aeruginosa LPS - glycoform1||modified Lipid A|GlcNI-C2-C12:0-secondary-C12:0|GlcNI-C3|GlcNII-C2prime-C12:0-secondary-C12:0(2-OH)|GlcNII-C3prime-C10:0-secondary-C16:0|GlcNI-C1-AraN GlcNII-C1prime-AraN [extracellular] + 2-Acyl-sn-glycero-3-phosphocholine hexadecanoyl [periplasm] | several | - | PA1343 | -
Lipid A GlcNI C3 C10:0(3-OH) hydrolysis | H2O [periplasm] + Pseudomonas aeruginosa LPS - glycoform1||modified Lipid A|GlcNI-C2-C12:0|GlcNI-C3-C10:0|GlcNII-C2prime-C12:0-secondary-C12:0(2-OH)|GlcNII-C3prime-C10:0|GlcNI-C1-AraN GlcNII-C1prime-AraN [extracellular] -> H+ [periplasm] + Pseudomonas aeruginosa LPS - glycoform1||modified Lipid A|GlcNI-C2-C12:0|GlcNI-C3|GlcNII-C2prime-C12:0-secondary-C12:0(2-OH)|GlcNII-C3prime-C10:0|GlcNI-C1-AraN GlcNII-C1prime-AraN [extracellular] + (R)-3-hydroxydecanoate [periplasm] | several | - | pagL | -
Lipid A GlcNII C3-prime palmitoyltransferase (PE, outer leaflet of ourter membrane) | phosphatidylethanolamine dihexadecanoyl [periplasm] + Pseudomonas aeruginosa LPS - glycoform1||modified Lipid A|GlcNI-C2-C12:0|GlcNI-C3|GlcNII-C2prime-C12:0-secondary-C12:0(2-OH)|GlcNII-C3prime-C10:0|GlcNI-C1-AraN GlcNII-C1prime-AraN [extracellular] -> 2-Acyl-sn-glycero-3-phosphoethanolamine (n-C16:0) [periplasm] + Pseudomonas aeruginosa LPS - glycoform1||modified Lipid A|GlcNI-C2-C12:0|GlcNI-C3|GlcNII-C2prime-C12:0-secondary-C12:0(2-OH)|GlcNII-C3prime-C10:0-secondary-C16:0|GlcNI-C1-AraN GlcNII-C1prime-AraN [extracellular] | several | - | PA1343 | -
Lipid A GlcNII C3-prime palmitoyltransferase (PG, outer leaflet of ourter membrane) | Phosphatidylglycerol dihexadecanoyl [periplasm] + Pseudomonas aeruginosa LPS - glycoform1||modified Lipid A|GlcNI-C2-C12:0|GlcNI-C3|GlcNII-C2prime-C12:0-secondary-C12:0(2-OH)|GlcNII-C3prime-C10:0|GlcNI-C1-AraN GlcNII-C1prime-AraN [extracellular] -> 2-Acyl-sn-glycero-3-phosphoglycerol hexadecanoyl [periplasm] + Pseudomonas aeruginosa LPS - glycoform1||modified Lipid A|GlcNI-C2-C12:0|GlcNI-C3|GlcNII-C2prime-C12:0-secondary-C12:0(2-OH)|GlcNII-C3prime-C10:0-secondary-C16:0|GlcNI-C1-AraN GlcNII-C1prime-AraN [extracellular] | several | - | PA1343 | -
Lipid A GlcNII C3-prime palmitoyltransferase (PC, outer leaflet of ourter membrane) | Pseudomonas aeruginosa LPS - glycoform1||modified Lipid A|GlcNI-C2-C12:0|GlcNI-C3|GlcNII-C2prime-C12:0-secondary-C12:0(2-OH)|GlcNII-C3prime-C10:0|GlcNI-C1-AraN GlcNII-C1prime-AraN [extracellular] + 1,2-Dihexadecanoyl-sn-glycero-3-phosphocholine [periplasm] -> Pseudomonas aeruginosa LPS - glycoform1||modified Lipid A|GlcNI-C2-C12:0|GlcNI-C3|GlcNII-C2prime-C12:0-secondary-C12:0(2-OH)|GlcNII-C3prime-C10:0-secondary-C16:0|GlcNI-C1-AraN GlcNII-C1prime-AraN [extracellular] + 2-Acyl-sn-glycero-3-phosphocholine hexadecanoyl [periplasm] | several | - | PA1343 | -
Lipid A GlcNI C3 C10:0(3-OH) hydrolysis | H2O [periplasm] + Pseudomonas aeruginosa LPS - glycoform1||modified Lipid A|GlcNI-C2-C12:0-secondary-C12:0|GlcNI-C3-C10:0|GlcNII-C2prime-C12:0-secondary-C12:0|GlcNII-C3prime-C10:0|no AraN [extracellular] -> H+ [periplasm] + Pseudomonas aeruginosa LPS - glycoform1||modified Lipid A|GlcNI-C2-C12:0-secondary-C12:0|GlcNI-C3|GlcNII-C2prime-C12:0-secondary-C12:0|GlcNII-C3prime-C10:0|no AraN [extracellular] + (R)-3-hydroxydecanoate [periplasm] | several | - | pagL | -
Lipid A GlcNII C3-prime palmitoyltransferase (PE, outer leaflet of ourter membrane) | phosphatidylethanolamine dihexadecanoyl [periplasm] + Pseudomonas aeruginosa LPS - glycoform1||modified Lipid A|GlcNI-C2-C12:0-secondary-C12:0|GlcNI-C3|GlcNII-C2prime-C12:0-secondary-C12:0|GlcNII-C3prime-C10:0|no AraN [extracellular] -> 2-Acyl-sn-glycero-3-phosphoethanolamine (n-C16:0) [periplasm] + Pseudomonas aeruginosa LPS - glycoform1||modified Lipid A|GlcNI-C2-C12:0-secondary-C12:0|GlcNI-C3|GlcNII-C2prime-C12:0-secondary-C12:0|GlcNII-C3prime-C10:0-secondary-C16:0|no AraN [extracellular] | several | - | PA1343 | -
Lipid A GlcNII C3-prime palmitoyltransferase (PG, outer leaflet of ourter membrane) | Phosphatidylglycerol dihexadecanoyl [periplasm] + Pseudomonas aeruginosa LPS - glycoform1||modified Lipid A|GlcNI-C2-C12:0-secondary-C12:0|GlcNI-C3|GlcNII-C2prime-C12:0-secondary-C12:0|GlcNII-C3prime-C10:0|no AraN [extracellular] -> 2-Acyl-sn-glycero-3-phosphoglycerol hexadecanoyl [periplasm] + Pseudomonas aeruginosa LPS - glycoform1||modified Lipid A|GlcNI-C2-C12:0-secondary-C12:0|GlcNI-C3|GlcNII-C2prime-C12:0-secondary-C12:0|GlcNII-C3prime-C10:0-secondary-C16:0|no AraN [extracellular] | several | - | PA1343 | -
Lipid A GlcNII C3-prime palmitoyltransferase (PC, outer leaflet of ourter membrane) | Pseudomonas aeruginosa LPS - glycoform1||modified Lipid A|GlcNI-C2-C12:0-secondary-C12:0|GlcNI-C3|GlcNII-C2prime-C12:0-secondary-C12:0|GlcNII-C3prime-C10:0|no AraN [extracellular] + 1,2-Dihexadecanoyl-sn-glycero-3-phosphocholine [periplasm] -> Pseudomonas aeruginosa LPS - glycoform1||modified Lipid A|GlcNI-C2-C12:0-secondary-C12:0|GlcNI-C3|GlcNII-C2prime-C12:0-secondary-C12:0|GlcNII-C3prime-C10:0-secondary-C16:0|no AraN [extracellular] + 2-Acyl-sn-glycero-3-phosphocholine hexadecanoyl [periplasm] | several | - | PA1343 | -

Subsystem: Lipopolysaccharide biosynthesis